Pathway: Arginine and proline metabolism - Wolbachia endosymbiont of Drosophila simulans wNo
KEGG pathway wed00330
Organism: Wolbachia endosymbiont of Drosophila simulans wNo (Prokaryotes > Bacteria > Alphaproteobacteria > Wolbachia)
The steps and any description are KEGG's general ones. This genome's genes are matched to them by orthology.
Class: Metabolism > Amino acid metabolism

[Proline degradation, proline => glutamate (module M00970, complete in this genome)]
1) L-Proline => (S)-1-Pyrroline-5-carboxylate. L-Proline + Quinone <=> (S)-1-Pyrroline-5-carboxylate + Hydroquinone (R01253, EC 1.5.5.2). Catalysed by RHH-type transcriptional regulator, proline utilization regulon repressor / proline dehydrogenase / delta 1-pyrroline-5-carboxylate dehydrogenase: putA (wNo_06480).
2) (S)-1-Pyrroline-5-carboxylate <=> L-Glutamate 5-semialdehyde. L-Glutamate 5-semialdehyde <=> (S)-1-Pyrroline-5-carboxylate + H2O (R03314). Non-enzymatic.
3) L-Glutamate 5-semialdehyde => L-Glutamate. L-Glutamate 5-semialdehyde + NADP+ + H2O <=> L-Glutamate + NADPH + H+ (R13148, EC 1.2.1.88). Catalysed by RHH-type transcriptional regulator, proline utilization regulon repressor / proline dehydrogenase / delta 1-pyrroline-5-carboxylate dehydrogenase: putA.

[Further reactions]
* L-Glutamate 5-semialdehyde => L-Glutamate. L-Glutamate 5-semialdehyde + NAD+ + H2O <=> L-Glutamate + NADH + H+ (R00245, EC 1.2.1.88). Catalysed by RHH-type transcriptional regulator, proline utilization regulon repressor / proline dehydrogenase / delta 1-pyrroline-5-carboxylate dehydrogenase: putA.
* (S)-1-Pyrroline-5-carboxylate => L-Glutamate. (S)-1-Pyrroline-5-carboxylate + NAD+ + 2 H2O <=> L-Glutamate + NADH + H+ (R00707, EC 1.2.1.88). Catalysed by RHH-type transcriptional regulator, proline utilization regulon repressor / proline dehydrogenase / delta 1-pyrroline-5-carboxylate dehydrogenase: putA.
* L-4-Hydroxyglutamate semialdehyde => L-erythro-4-Hydroxyglutamate. L-erythro-4-Hydroxyglutamate + NADH + H+ <=> L-4-Hydroxyglutamate semialdehyde + NAD+ + H2O (R05051, EC 1.2.1.88). Catalysed by RHH-type transcriptional regulator, proline utilization regulon repressor / proline dehydrogenase / delta 1-pyrroline-5-carboxylate dehydrogenase: putA.
* L-erythro-4-Hydroxyglutamate => (4R)-4-Hydroxy-2-oxoglutarate. L-erythro-4-Hydroxyglutamate + 2-Oxoglutarate <=> (4R)-4-Hydroxy-2-oxoglutarate + L-Glutamate (R05052, EC 2.6.1.1). Catalysed by aspartate aminotransferase: aspC (wNo_04980).
* L-1-Pyrroline-3-hydroxy-5-carboxylate => L-erythro-4-Hydroxyglutamate. L-1-Pyrroline-3-hydroxy-5-carboxylate + NAD+ + 2 H2O <=> L-erythro-4-Hydroxyglutamate + NADH + H+ (R04444, EC 1.2.1.88). Catalysed by RHH-type transcriptional regulator, proline utilization regulon repressor / proline dehydrogenase / delta 1-pyrroline-5-carboxylate dehydrogenase: putA.
* L-1-Pyrroline-3-hydroxy-5-carboxylate => L-erythro-4-Hydroxyglutamate. L-1-Pyrroline-3-hydroxy-5-carboxylate + NADP+ + 2 H2O <=> L-erythro-4-Hydroxyglutamate + NADPH + H+ (R04445, EC 1.2.1.88). Catalysed by RHH-type transcriptional regulator, proline utilization regulon repressor / proline dehydrogenase / delta 1-pyrroline-5-carboxylate dehydrogenase: putA.

[Modules complete in this genome]
* Proline degradation, proline => glutamate (M00970)
